# Starch and sucrose metabolism - Streptococcus pyogenes MGAS10750 (serotype M4)
KEGG pathway spi00500
Organism: Streptococcus pyogenes MGAS10750 (serotype M4) (Prokaryotes > Bacteria > Bacilli > Streptococcus)
The steps and any description are KEGG's general ones. This genome's genes are matched to them by orthology.
Class: Metabolism > Carbohydrate metabolism

## Glycogen degradation, glycogen => glucose-6P (module M00855, partly present)
(1) Starch => D-Glucose 1-phosphate. Starch + Orthophosphate <=> Amylose + D-Glucose 1-phosphate (R02111, EC 2.4.1.1). Catalysed by glycogen phosphorylase: glgP (MGAS10750_Spy1147); 4-alpha-glucanotransferase: malM (MGAS10750_Spy1148).
(2) D-Glucose 1-phosphate <=> D-Glucose 6-phosphate (R08639, EC 5.4.2.2). Catalysed by phosphoglucomutase: pgmA (MGAS10750_Spy1087).

## Further reactions
- D-Glucose 1-phosphate => UDP-glucose. UTP + D-Glucose 1-phosphate <=> Diphosphate + UDP-glucose (R00289, EC 2.7.7.9). Catalysed by UTP--glucose-1-phosphate uridylyltransferase: hasC (MGAS10750_Spy0188).
- D-Glucose => D-Glucose 6-phosphate. ATP + D-Glucose <=> ADP + D-Glucose 6-phosphate (R00299, EC 2.7.1.2). Catalysed by glucokinase: glcK (MGAS10750_Spy1365).
- D-Glucose 6-phosphate <=> D-Fructose 6-phosphate (R00771, EC 5.3.1.9). Catalysed by glucose-6-phosphate isomerase: pgi (MGAS10750_Spy0179).
- alpha,alpha'-Trehalose 6-phosphate => D-Glucose + D-Glucose 6-phosphate. H2O + alpha,alpha'-Trehalose 6-phosphate <=> D-Glucose + D-Glucose 6-phosphate (R00837, EC 3.2.1.93). Catalysed by trehalose-6-phosphate hydrolase: dexS (MGAS10750_Spy1875).
- alpha,alpha-Trehalose => alpha,alpha'-Trehalose 6-phosphate. alpha,alpha-Trehalose + Protein N(pi)-phospho-L-histidine <=> alpha,alpha'-Trehalose 6-phosphate + Protein histidine (R02780, EC 2.7.1.201). Catalysed by trehalose PTS system EIIBC or EIIBCA component: MGAS10750_Spy1876.
- Cellobiose => 6-Phospho-beta-D-glucosyl-(1,4)-D-glucose. Protein N(pi)-phospho-L-histidine + Cellobiose <=> Protein histidine + 6-Phospho-beta-D-glucosyl-(1,4)-D-glucose (R11172, EC 2.7.1.205). Catalysed by cellobiose PTS system EIIA component: MGAS10750_Spy1840, MGAS10750_Spy1174; cellobiose PTS system EIIB component: MGAS10750_Spy1839, MGAS10750_Spy1175; cellobiose PTS system EIIC component: MGAS10750_Spy1172, MGAS10750_Spy1838.
- 6-Phospho-beta-D-glucosyl-(1,4)-D-glucose => D-Glucose 6-phosphate + D-Glucose. 6-Phospho-beta-D-glucosyl-(1,4)-D-glucose + H2O <=> D-Glucose + D-Glucose 6-phosphate (R00839, EC 3.2.1.86). Catalysed by 6-phospho-beta-glucosidase: bglA (MGAS10750_Spy0498), bglA2 (MGAS10750_Spy1178), MGAS10750_Spy1422.
- Starch <=> Dextrin + Maltose (R02112, EC 3.2.1.133). Catalysed by cyclomaltodextrinase / maltogenic alpha-amylase / neopullulanase: amyB (MGAS10750_Spy1159).
- Maltose => Maltose 6'-phosphate. Protein N(pi)-phospho-L-histidine + Maltose <=> Protein histidine + Maltose 6'-phosphate (R04111, EC 2.7.1.208). Catalysed by maltose PTS system EIICB or EIICBA component: MGAS10750_Spy1784.
- Maltose 6'-phosphate => Maltose. Maltose 6'-phosphate + H2O <=> Maltose + Orthophosphate (R10486, EC 3.1.3.90). Catalysed by maltose 6'-phosphate phosphatase: MGAS10750_Spy1783.
- Maltose => D-Glucose + Amylose. Amylose + n D-Glucose <=> n Maltose (R05196, EC 2.4.1.25). Catalysed by 4-alpha-glucanotransferase: malM.
- Starch <=> Cyclomaltodextrin (R11260, EC 2.4.1.19). Catalysed by cyclomaltodextrin glucanotransferase: amyA (MGAS10750_Spy1158).
- Cyclomaltodextrin => Maltodextrin. Cyclomaltodextrin + H2O <=> Maltodextrin (R03122, EC 3.2.1.54). Catalysed by cyclomaltodextrinase / maltogenic alpha-amylase / neopullulanase: amyB.
- Maltodextrin => Maltose. Maltodextrin + H2O <=> Maltose (R11262, EC 3.2.1.133). Catalysed by cyclomaltodextrinase / maltogenic alpha-amylase / neopullulanase: amyB.
- Sucrose => D-Glucose + D-Fructose. Sucrose + H2O <=> D-Fructose + D-Glucose (R00801, EC 3.2.1.26). Catalysed by beta-fructofuranosidase: scrB (MGAS10750_Spy1602).
- D-Fructose => D-Fructose 6-phosphate. ATP + D-Fructose <=> ADP + D-Fructose 6-phosphate (R00760, EC 2.7.1.4). Catalysed by fructokinase: scrK (MGAS10750_Spy1598).
- Sucrose => Sucrose 6-phosphate. Sucrose + Protein N(pi)-phospho-L-histidine <=> Sucrose 6-phosphate + Protein histidine (R00811, EC 2.7.1.211). Catalysed by sucrose PTS system EIIBCA or EIIBC component: scrA (MGAS10750_Spy1601).
- Sucrose 6-phosphate => D-Fructose + D-Glucose 6-phosphate. Sucrose 6-phosphate + H2O <=> D-Fructose + D-Glucose 6-phosphate (R03921, EC 3.2.1.26). Catalysed by beta-fructofuranosidase: scrB.
